One subsystem of Path2Models BMID000000141534, a genome-scale metabolic model of Desulfobulbus propionicus (strain ATCC 33891 / DSM 2032 / 1pr3): 2 reactions and 5 genes.
The model assigns no subsystems; reactions are grouped by the KEGG pathway of their KEGG reaction, so a group may be only a fragment of its pathway. Arrows are two-way because the pipeline did not curate directions.

reaction | equation | compartment | EC | gene rule | PMID
L-Phenylalanine:2-oxoglutarate aminotransferase | 2-oxoglutarate + L-phenylalanine <-> keto-phenylpyruvate + L-glutamate | intracellular | 2.6.1.1, 2.6.1.24, 2.6.1.42, 2.6.1.5, 2.6.1.57, 2.6.1.58, 2.6.1.60, 2.6.1.7, 2.6.1.9 | Despr_3168 or Despr_3306 or Despr_0862 or Despr_1050 or MetaCyc_GH80_880_MONOMER | -
L-phenylalanine:pyruvate aminotransferase | pyruvate + L-phenylalanine <-> keto-phenylpyruvate + L-alanine zwitterion | intracellular | 2.6.1.58 | Despr_0862 or Despr_1050 or Despr_3168 or Despr_3306 | -

Genes: Despr_3168, Despr_3306, Despr_0862, Despr_1050, MetaCyc_GH80_880_MONOMER

Subsystem: Tropane, piperidine and pyridine alkaloid biosynthesis